One subsystem of SRR9206042.asm1 (Gibbons-Lab/2021_microbiome_course_data), a genome-scale metabolic model of an organism or community that the file does not name: 45 reactions and 28 genes.
The model file names no subsystems; reactions are grouped by the subsystem or pathway that their identifiers have in BiGG, VMH, KEGG or MetaCyc, so a group may be only a fragment of its pathway.

- (R)-3-Hydroxyoctanoyl-[acyl-carrier protein] => H2O + Trans-Oct-2-enoyl-[acyl-carrier protein] in the cytosol. 3-hydroxyacyl-[acyl-carrier-protein] dehydratase (n-C8:0) (EC 2.3.1.-, 2.3.1.85, 2.3.1.86, 4.2.1.58, 4.2.1.59, 4.2.1.61), encoded by k141_45_10. KEGG R04537; MetaNetX MNXR94888.
- H+ + NADH + Trans-Oct-2-enoyl-[acyl-carrier protein] => NAD+ + Octanoyl-ACP (n-C8:0ACP) in the cytosol. Enoyl-[acyl-carrier-protein] reductase (NADH) (n-C8:0) (EC 2.3.1.-), encoded by k141_26_13. MetaNetX MNXR97867.
- H2O + Octanoyl-ACP (n-C8:0ACP) => Acyl carrier protein + H+ + Octanoate (n-C8:0) in the cytosol. Fatty-acyl-ACP hydrolase (EC 3.1.2.21), no gene assigned. MetaNetX MNXR99125.
- Acyl carrier protein + ATP + Tetradecenoate (n-C14:1) => AMP + Diphosphate + Cis-tetradec-7-enoyl-[acyl-carrier protein] (n-C14:1) in the cytosol. Acyl-[acyl-carrier-protein] synthetase  (n-C14:1) (EC 6.2.1.20), encoded by k141_11_9 or k141_48_32. MetaNetX MNXR95141.
- Acyl carrier protein + ATP + Hexadecenoate (n-C16:1) => AMP + Cis-hexadec-9-enoyl-[acyl-carrier protein] (n-C16:1) + Diphosphate in the cytosol. Acyl-[acyl-carrier-protein] synthetase  (n-C16:1), encoded by k141_11_9 or k141_48_32. MetaNetX MNXR95143.
- Acyl carrier protein + ATP + Dodecanoate (n-C12:0) => AMP + Dodecanoyl-ACP (n-C12:0ACP) + Diphosphate in the cytosol. Acyl-[acyl-carrier-protein] synthetase  (n-C12:0) (EC 6.2.1.), encoded by k141_11_9 or k141_48_32. MetaNetX MNXR95146.
- Acyl carrier protein + ATP + Octanoate (n-C8:0) => AMP + Octanoyl-ACP (n-C8:0ACP) + Diphosphate in the cytosol. Acyl-[acyl-carrier-protein] synthetase  (n-C8:0) (EC 6.2.1.), encoded by k141_11_9 or k141_48_32. MetaNetX MNXR95148.
- 2 D-Alanine + ATP <=> ADP + D-Alanyl-D-alanine + H+ + Phosphate in the cytosol. D-alanine-D-alanine ligase (reversible) (EC 6.3.2.4), encoded by k141_57_163 or k141_64_200. Rhea 11224, 11225; KEGG R01150; MetaNetX MNXR95678.
- D-Alanyl-D-alanine + ATP + UDP-N-acetylmuramoyl-L-alanyl-D-gamma-glutamyl-meso-2,6-diaminopimelate => ADP + H+ + Phosphate + UDP-N-acetylmuramoyl-L-alanyl-D-glutamyl-meso-2,6-diaminopimeloyl-D-alanyl-D-alanine in the cytosol. UDP-N-acetylmuramoyl-L-alanyl-D-glutamyl-meso-2,6-diaminopimeloyl-D-alanyl-D-alanine synthetase (EC 6.3.2.10), encoded by k141_34_16. MetaNetX MNXR105094.
- Undecaprenyl phosphate + UDP-N-acetylmuramoyl-L-alanyl-D-glutamyl-meso-2,6-diaminopimeloyl-D-alanyl-D-alanine => Undecaprenyl-diphospho-N-acetylmuramoyl-L-alanyl-D-glutamyl-meso-2,6-diaminopimeloyl-D-alanyl-D-alanine + UMP in the cytosol. Phospho-N-acetylmuramoyl-pentapeptide-transferase (meso-2,6-diaminopimelate) (EC 2.7.8.13), encoded by k141_32_61. MetaNetX MNXR102373.
- UDP-N-acetyl-D-glucosamine + Undecaprenyl-diphospho-N-acetylmuramoyl-L-alanyl-D-glutamyl-meso-2,6-diaminopimeloyl-D-alanyl-D-alanine => H+ + Undecaprenyl-diphospho-N-acetylmuramoyl-(N-acetylglucosamine)-L-ala-D-glu-meso-2,6-diaminopimeloyl-D-ala-D-ala + UDP in the cytosol. UDP-N-acetylglucosamine-N-acetylmuramyl-(pentapeptide)pyrophosphoryl-undecaprenol N-acetylglucosamine transferase (EC 2.4.1.227), encoded by k141_64_140. Rhea 31227, 31228; KEGG R05032, R06174; MetaNetX MNXR139325.
- ATP [cytosol] + CoA [cytosol] + Decanoate (n-C10:0) [periplasm] + H+ [periplasm] => AMP [cytosol] + Decanoyl-CoA (n-C10:0CoA) [cytosol] + H+ [cytosol] + Diphosphate [cytosol]. Fatty-acid-CoA ligase (decanoate transport via vectoral Co-A coupling), encoded by k141_46_116 or k141_48_32 or k141_57_73 or k141_8_50. MetaNetX MNXR99142.
- ATP [cytosol] + CoA [cytosol] + Dodecanoate (n-C12:0) [periplasm] + H+ [periplasm] => AMP [cytosol] + Dodecanoyl-CoA (n-C12:0CoA) [cytosol] + H+ [cytosol] + Diphosphate [cytosol]. Fatty-acid-CoA ligase (dodecanoate transport via vectoral Co-A coupling), encoded by k141_46_116 or k141_48_32 or k141_57_73 or k141_8_50. MetaNetX MNXR99144.
- Dodecanoyl-CoA (n-C12:0CoA) + H2O => CoA + Dodecanoate (n-C12:0) + H+ in the cytosol. Fatty-acid-CoA thioesterase (dodecanoate) (EC 3.1.2.2), no gene assigned. MetaNetX MNXR99128.
- ATP [cytosol] + CoA [cytosol] + H+ [periplasm] + Tetradecanoate (n-C14:0) [periplasm] => AMP [cytosol] + H+ [cytosol] + Diphosphate [cytosol] + Tetradecanoyl-CoA (n-C14:0CoA) [cytosol]. Fatty-acid-CoA ligase (tetradecanoate transport via vectoral Co-A coupling), encoded by k141_46_116 or k141_48_32 or k141_57_73 or k141_8_50. MetaNetX MNXR99147.
- H2O + Tetradecanoyl-CoA (n-C14:0CoA) => CoA + H+ + Tetradecanoate (n-C14:0) in the cytosol. Fatty-acid-CoA thioesterase (tetradecanoate) (EC 3.1.2.2), no gene assigned. MetaNetX MNXR99129.
- ATP [cytosol] + CoA [cytosol] + H+ [periplasm] + Tetradecenoate (n-C14:1) [periplasm] => AMP [cytosol] + H+ [cytosol] + Diphosphate [cytosol] + Tetradecenoyl-CoA (n-C14:1CoA) [cytosol]. Fatty-acid-CoA ligase (tetradecenoate transport via vectoral Co-A coupling), encoded by k141_46_116 or k141_48_32 or k141_57_73 or k141_8_50. MetaNetX MNXR99149.
- H2O + Tetradecenoyl-CoA (n-C14:1CoA) => CoA + H+ + Tetradecenoate (n-C14:1) in the cytosol. Fatty-acid-CoA thioesterase (tetradecenoate), no gene assigned. MetaNetX MNXR99130.
- ATP [cytosol] + CoA [cytosol] + H+ [periplasm] + Hexadecanoate (n-C16:0) [periplasm] => AMP [cytosol] + H+ [cytosol] + Palmitoyl-CoA (n-C16:0CoA) [cytosol] + Diphosphate [cytosol]. Fatty-acid-CoA ligase (hexadecanoate transport via vectoral Co-A coupling), encoded by k141_46_116 or k141_48_32 or k141_57_73 or k141_8_50. Rhea 51716, 51717; MetaNetX MNXR99155.
- H2O + Palmitoyl-CoA (n-C16:0CoA) => CoA + H+ + Hexadecanoate (n-C16:0) in the cytosol. Fatty-acid-CoA thioesterase (hexadecanoate) (EC 3.1.2.2, 3.1.2.22), no gene assigned. Rhea 16645, 16646; KEGG R01274; MetaNetX MNXR99131.
- ATP [cytosol] + CoA [cytosol] + H+ [periplasm] + Hexadecenoate (n-C16:1) [periplasm] => AMP [cytosol] + H+ [cytosol] + Hexadecenoyl-CoA (n-C16:1CoA) [cytosol] + Diphosphate [cytosol]. Fatty-acid-CoA ligase (hexadecenoate transport via vectoral Co-A coupling), encoded by k141_46_116 or k141_48_32 or k141_57_73 or k141_8_50. MetaNetX MNXR99158.
- H2O + Hexadecenoyl-CoA (n-C16:1CoA) => CoA + H+ + Hexadecenoate (n-C16:1) in the cytosol. Fatty-acid-CoA thioesterase (hexadecenoate), no gene assigned. MetaNetX MNXR99132.
- ATP [cytosol] + CoA [cytosol] + H+ [periplasm] + Octadecanoate (n-C18:0) [periplasm] => AMP [cytosol] + H+ [cytosol] + Diphosphate [cytosol] + Stearoyl-CoA (n-C18:0CoA) [cytosol]. Fatty-acid-CoA ligase (octadecanoate transport via vectoral Co-A coupling), encoded by k141_46_116 or k141_48_32 or k141_57_73 or k141_8_50. Rhea 51720, 51721; MetaNetX MNXR99167.
- H2O + Stearoyl-CoA (n-C18:0CoA) => CoA + H+ + Octadecanoate (n-C18:0) in the cytosol. Fatty-acid-CoA thioesterase (octadecanoate) (EC 3.1.2.2), no gene assigned. Rhea 30139, 30140; KEGG R08174; MetaNetX MNXR99133.
- ATP [cytosol] + CoA [cytosol] + H+ [periplasm] + Octadecenoate (n-C18:1) [periplasm] => AMP [cytosol] + H+ [cytosol] + Octadecenoyl-CoA (n-C18:1CoA) [cytosol] + Diphosphate [cytosol]. Fatty-acid-CoA ligase (octadecenoate transport via vectoral Co-A coupling), encoded by k141_46_116 or k141_48_32 or k141_57_73 or k141_8_50. MetaNetX MNXR99173.
- H2O + Octadecenoyl-CoA (n-C18:1CoA) => CoA + H+ + Octadecenoate (n-C18:1) in the cytosol. Fatty-acid-CoA thioesterase (octadecenoate), no gene assigned. MetaNetX MNXR99134.
- ATP [cytosol] + CoA [cytosol] + H+ [periplasm] + Hexanoate (n-C6:0) [periplasm] => AMP [cytosol] + H+ [cytosol] + Hexanoyl-CoA (n-C6:0CoA) [cytosol] + Diphosphate [cytosol]. Fatty-acid-CoA ligase (hexanoate transport via vectoral Co-A coupling), encoded by k141_46_116 or k141_48_32 or k141_57_73 or k141_8_50. MetaNetX MNXR99204.
- H2O + Hexanoyl-CoA (n-C6:0CoA) => CoA + H+ + Hexanoate (n-C6:0) in the cytosol. Fatty-acid-CoA thioesterase (hexanoate), no gene assigned. MetaNetX MNXR99139.
- ATP [cytosol] + CoA [cytosol] + H+ [periplasm] + Octanoate (n-C8:0) [periplasm] => AMP [cytosol] + H+ [cytosol] + Octanoyl-CoA (n-C8:0CoA) [cytosol] + Diphosphate [cytosol]. Fatty-acid-CoA ligase (octanoate transport via vectoral Co-A coupling), encoded by k141_46_116 or k141_48_32 or k141_57_73 or k141_8_50. Rhea 51824, 51825; MetaNetX MNXR99206.
- H2O + Octanoyl-CoA (n-C8:0CoA) => CoA + H+ + Octanoate (n-C8:0) in the cytosol. Fatty-acid-CoA thioesterase (octanoate), no gene assigned. Rhea 30143, 30144; MetaNetX MNXR99140.
- Acetyl-CoA + D-Glucosamine 1-phosphate => N-Acetyl-D-glucosamine 1-phosphate + CoA + H+ in the cytosol. Glucosamine-1-phosphate N-acetyltransferase (EC 2.3.1.157, 2.3.1.4), encoded by k141_42_7. MetaNetX MNXR99841.
- N-Acetyl-D-glucosamine 1-phosphate + H+ + UTP => Diphosphate + UDP-N-acetyl-D-glucosamine in the cytosol. UDP-N-acetylglucosamine diphosphorylase (EC 2.7.7.23), encoded by k141_42_7. MetaNetX MNXR105033.
- Phosphoenolpyruvate + UDP-N-acetyl-D-glucosamine => Phosphate + UDP-N-acetyl-3-O-(1-carboxyvinyl)-D-glucosamine in the cytosol. UDP-N-acetylglucosamine 1-carboxyvinyltransferase (EC 2.5.1.7), encoded by k141_44_99. Rhea 18681, 18682; KEGG R00660; MetaNetX MNXR105032.
- H+ + NADPH + UDP-N-acetyl-3-O-(1-carboxyvinyl)-D-glucosamine => NADP+ + UDP-N-acetylmuramate in the cytosol. UDP-N-acetylenolpyruvoylglucosamine reductase (EC 1.3.1.98), encoded by k141_44_579. Rhea 12248, 12249; KEGG R03192; MetaNetX MNXR141027.
- L-Alanine + ATP + UDP-N-acetylmuramate => ADP + H+ + Phosphate + UDP-N-acetylmuramoyl-L-alanine in the cytosol. UDP-N-acetylmuramoyl-L-alanine synthetase (EC 6.3.2.8), encoded by k141_64_141. Rhea 23372, 23373; KEGG R03193; MetaNetX MNXR141024.
- ATP + D-Glutamate + UDP-N-acetylmuramoyl-L-alanine => ADP + H+ + Phosphate + UDP-N-acetylmuramoyl-L-alanyl-D-glutamate in the cytosol. UDP-N-acetylmuramoyl-L-alanyl-D-glutamate synthetase (EC 6.3.2.9), encoded by k141_32_62. Rhea 16429, 16430; KEGG R02783; MetaNetX MNXR105038.
- Meso-2,6-Diaminoheptanedioate + ATP + UDP-N-acetylmuramoyl-L-alanyl-D-glutamate => ADP + H+ + Phosphate + UDP-N-acetylmuramoyl-L-alanyl-D-gamma-glutamyl-meso-2,6-diaminopimelate in the cytosol. UDP-N-acetylmuramoyl-L-alanyl-D-glutamyl-meso-2,6-diaminopimelate synthetase (EC 6.3.2.13), encoded by k141_32_60. MetaNetX MNXR105013.
- D-Glucose 1-phosphate + H+ + UTP => Diphosphate + UDPglucose in the cytosol. UTP-glucose-1-phosphate uridylyltransferase (irreversible) (EC 2.7.7.64, 2.7.7.9), encoded by k141_53_1. Rhea 19889, 19890; KEGG R00289; MetaNetX MNXR143121.
- D-Fructose 6-phosphate + L-Glutamine => D-Glucosamine 6-phosphate + L-Glutamate in the cytosol. Glutamine-fructose-6-phosphate transaminase (EC 2.6.1.16), encoded by k141_57_18. MetaNetX MNXR100107.
- D-Glucosamine 1-phosphate <=> D-Glucosamine 6-phosphate in the cytosol. Phosphoglucosamine mutase (EC 5.4.2.10), encoded by k141_57_187 or k141_57_22. Rhea 23424, 23425; KEGG R02060; MetaNetX MNXR102526.
- D-Glutamate <=> L-Glutamate in the cytosol. Glutamate racemase (EC 5.1.1.3), encoded by k141_42_173. Rhea 12813, 12814; KEGG R00260; MetaNetX MNXR100288.
- GDP + H+ + D-Mannose 1-phosphate => GDP-D-mannose + Phosphate in the cytosol. Mannose-1-phosphate guanylyltransferase (GDP) (EC 2.7.7.22), encoded by k141_34_14 or k141_53_1. Rhea 12905, 12906; KEGG R00883; MetaNetX MNXR101376.
- H2O + 1D-myo-Inositol 1-phosphate => Myo-Inositol + Phosphate in the cytosol. Myo-inositol 1-phosphatase (EC 3.1.3.25), encoded by k141_12_34 or k141_57_19. Rhea 27670, 27671; KEGG R01185; MetaNetX MNXR101570.
- H2O + Undecaprenyl diphosphate => H+ + Phosphate + Undecaprenyl phosphate in the cytosol. Undecaprenyl-diphosphatase, encoded by k141_64_155 or k141_64_260. Rhea 17069, 17070; MetaNetX MNXR105042.
- H2O + Undecaprenyl diphosphate => H+ + Phosphate + Undecaprenyl phosphate in the extracellular space. Undecaprenyl-diphosphatase (periplasm), encoded by k141_64_155. Rhea 17069, 17070; MetaNetX MNXR105042.

Genes: k141_45_10, k141_11_9, k141_48_32, k141_57_163, k141_64_200, k141_26_13, k141_46_116, k141_57_73, k141_8_50, k141_42_7, k141_53_1, k141_57_18, k141_42_173, k141_34_14, k141_12_34, k141_57_19, k141_32_61, k141_57_187, k141_57_22, k141_32_60, k141_44_99, k141_64_140, k141_32_62, k141_64_141, k141_44_579, k141_64_155, k141_64_260, k141_34_16

Subsystem: Cell Envelope Biosynthesis